Organism: Saccharomyces cerevisiae
Category: Metabolite Pathway / Metabolic

Reactions and transport:
1. Hydrogen Ion + Glycerone phosphate + NADPH => NADP + Glycerol 3-phosphate
2. (2E)-Hexadecenoyl-CoA + Glycerol 3-phosphate => Coenzyme A + 1-palmitoylglycerol 3-phosphate; catalyst: Glycerol-3-phosphate O-acyltransferase (GPT2, SCT1)
3. Palmityl-CoA + 1-palmitoylglycerol 3-phosphate => Coenzyme A + PA(12:0/16:1(11Z)); catalyst: oleoyl-CoA: lysophosphatidate acyltransferase (LOA1, ALE1, TGL4, SLC1, TGL5)
4. Transport: PA(12:0/16:1(11Z)) [Mitochondrial Outer Membrane] => PA(12:0/16:1(11Z)) [Inner Membrane]; transporter: Ups1/Mdm35p heterodimer (UPS1, MDM35)
5. Transport: PA(12:0/16:1(11Z)) [Endoplasmic Reticulum] => PA(12:0/16:1(11Z)) [Mitochondrial Outer Membrane]; transporter: ERMES COMPLEX (MMM1, MDM12, MDM10, MDM34)
6. Cytidine triphosphate + Hydrogen Ion + PA(12:0/16:1(11Z)) => Pyrophosphate + CDP-DG(12:0/16:1(11Z)); catalyst: Phosphatidate cytidylyltransferase (CDS1, TAM41); EC 2.7.7.41
7. Glycerol 3-phosphate + CDP-DG(12:0/16:1(11Z)) => Cytidine monophosphate + PGP(16:0/16:0) + Hydrogen Ion; catalyst: CDP-diacylglycerol--glycerol-3-phosphate 3-phosphatidyltransferase (PGS1); EC 2.7.8.5
8. Water + PGP(16:0/16:0) => PG(16:0/16:0) + Phosphate; catalyst: Phosphatidylglycerophosphatase GEP4, mitochondrial (GEP4); EC 3.1.3.27
9. PG(16:0/16:0) + CDP-DG(20:0/24:1(11Z)) => Cytidine monophosphate + Hydrogen Ion + CL(12:0/16:1(11Z)/20:0/24:1(11Z)); catalyst: Cardiolipin synthase (CMP-forming) (CRD1); EC 2.7.8.41
10. CL(12:0/16:1(11Z)/20:0/24:1(11Z)) => CL(12:0/16:1(11Z)/20:0/24:1(11Z)) (the change is not specified)
11. CL(12:0/16:1(11Z)/20:0/24:1(11Z)) => 1-MLCL(0:0/16:0/16:0/16:0); catalyst: lipase Cldp1 (CENPK1137D_3078)
12. 1-MLCL(0:0/16:0/16:0/16:0) => 2-MLCL(16:0/16:0/16:0/0:0)
13. 2-MLCL(16:0/16:0/16:0/0:0) => 2-MLCL(16:0/16:0/16:0/0:0) (the change is not specified)
14. 2-MLCL(16:0/16:0/16:0/0:0) => CL(12:0/16:1(11Z)/20:0/24:1(11Z)); catalyst: transacylase Taz1p (CENPK1137D_1833)

Proteins:
Glycerol-3-phosphate O-acyltransferase 2 (GPT2, P36148); Glycerol-3-phosphate O-acyltransferase 1 (SCT1, P32784); acyl-CoA:lyso-phospholipid acyltransferase (ALE1, Q08548); Probable 1-acyl-sn-glycerol-3-phosphate acyltransferase (SLC1, P33333); Lipase 4 (TGL4, P36165); Lysophosphatidic acid:oleoyl-CoA acyltransferase 1 (LOA1, Q06508); Lipase 5 (TGL5, Q12043); CDP-diacylglycerol--glycerol-3-phosphate 3-phosphatidyltransferase (PGS1, P25578); Phosphatidate cytidylyltransferase, mitochondrial (TAM41, P53230); Phosphatidylglycerophosphatase GEP4, mitochondrial (GEP4, P38812); Protein UPS1, mitochondrial (UPS1, Q05776); Mitochondrial distribution and morphology protein 34 (MDM34, P53083); Phosphatidate cytidylyltransferase (CDS1, P38221); Mitochondrial distribution and morphology protein 35 (MDM35, O60200); Maintenance of mitochondrial morphology protein 1 (MMM1, P41800); Mitochondrial distribution and morphology protein 10 (MDM10, P18409); Mitochondrial distribution and morphology protein 12 (MDM12, Q92328); Cardiolipin synthase (CMP-forming) (CRD1, Q07560); lipase Cldp1 (CENPK1137D_3078, N1P9W4); transacylase Taz1p (CENPK1137D_1833, N1NWI7)

Metabolites:
(2E)-Hexadecenoyl-CoA; 1-MLCL(0:0/16:0/16:0/16:0); 1-palmitoylglycerol 3-phosphate; 2-MLCL(16:0/16:0/16:0/0:0); CDP-DG(12:0/16:1(11Z)); CDP-DG(20:0/24:1(11Z)); CL(12:0/16:1(11Z)/20:0/24:1(11Z)); Coenzyme A; Cytidine monophosphate; Cytidine triphosphate; Glycerol 3-phosphate; Glycerone phosphate; Hydrogen Ion; NADP; NADPH; PA(12:0/16:1(11Z)); PG(16:0/16:0); PGP(16:0/16:0); Palmityl-CoA; Phosphate; Pyrophosphate; Water

Description:
The biosynthesis of cardiolipin (CL) begins in the endoplasmic reticulum. Glycerone phosphate interacts with an NADPH resulting in the release of NADP and glycerol 3-phosphate. Glycerol 3-phosphate reacts with glycerol-3-phosphate O-acyltransferase resulting in the release of 1-acyl-sn-glycerol 3-phosphate (lysophosphatidic acid or LysoPA). The resulting compound reacts with an acyl-CoA via lysophosphatidate acyltransferase, resulting in the release of a phosphatidic acid (PA or 1,2-diacyl-sn-glycerol 3-phosphate). Phosphatidic acid is transported to the mitochondrial outer membrane. Once in, it gets transported into the mitochondrial inner membrane. The phosphatidic acid reacts with cytidine triphosphate through a phosphatidate cytidyltransferase resulting in the release of a CDP-diacylglycerol (CDP-DG). The resulting compound reacts with a glycerol 3-phosphate through a CDP-diacylglycerol-glycerol-3-phosphate 3-phosphatidyltransferase resulting in the release of cytidine monophosphate and phosphatidylglycerophosphate (PGP). PGP reacts with phosphatidylglycerophosphatase GEP4 resulting in the release of phosphatidylglycerol (PG). PG reacts with a CDP-DG through a cardiolipin synthase resulting in the release of CL and cytidine monophosphate. Cardiolipin remodelling begins with the removal of an acyl chain to form 1-monolysocardiolipin (1-MLCL) via the lipase Cld1p. This is followed by the enzyme Taz1p transferring an acyl chain from a phospholipid (e.g. phosphatidylcholine) to reform cardiolipin.

References:
PMID 8196651, PMID 7961476, PMID 15210723, PMID 7476212, PMID 8789261, PMID 9169874, PMID 11544256, PMID 8196765, PMID 24374639, PMID 7608137, PMID 1332308, PMID 8972579, PMID 8203164

Pathway: Cardiolipin Biosynthesis CL(12:0/16:1(11Z)/20:0/24:1(11Z)) (SMP0006580, PW007378)